A KEGG organism pathway
Organism: Acinetobacter sp. Tol 5 (Prokaryotes > Bacteria > other Gammaproteobacteria > Acinetobacter)
Genes are placed on KEGG's reference pathway by orthology. The organism may not use every step.

## Reactions
* L-Selenocysteine => L-Alanine + Hydrogen selenide. L-Selenocysteine + Reduced acceptor <=> Hydrogen selenide + L-Alanine + Acceptor (R03599, EC 4.4.1.16). Catalysed by cysteine desulfurase / selenocysteine lyase: TOL5_25320.
* Selenate => Adenylyl selenate. ATP + Selenate <=> Diphosphate + Adenylyl selenate (R04929, EC 2.7.7.4). Catalysed by sulfate adenylyltransferase subunit 1: cysN (TOL5_33730); sulfate adenylyltransferase subunit 2: cysD (TOL5_33740).
* L-Selenocystathionine => Selenohomocysteine. L-Selenocystathionine + H2O <=> Selenohomocysteine + Ammonia + Pyruvate (R04941, EC 4.4.1.13). Catalysed by cysteine-S-conjugate beta-lyase: TOL5_37870.
* Selenohomocysteine => L-Selenomethionine. Selenohomocysteine + 5-Methyltetrahydropteroyltri-L-glutamate <=> L-Selenomethionine + Tetrahydropteroyltri-L-glutamate (R09365, EC 2.1.1.13, 2.1.1.14). Catalysed by 5-methyltetrahydrofolate--homocysteine methyltransferase: metH (TOL5_33790); 5-methyltetrahydropteroyltriglutamate--homocysteine methyltransferase: metE (TOL5_01260).
* L-Selenomethionine => Selenomethionyl-tRNA(Met). ATP + L-Selenomethionine + tRNA(Met) <=> AMP + Diphosphate + Selenomethionyl-tRNA(Met) (R04773, EC 6.1.1.10). Catalysed by methionyl-tRNA synthetase: metG (TOL5_36040).
* Selenite => Hydrogen selenide. Hydrogen selenide + 3 NADP+ + 3 H2O <=> Selenite + 3 NADPH + 5 H+ (R03596, EC 1.8.1.9). Catalysed by thioredoxin reductase (NADPH): trxB_1 (TOL5_07880), trxB_3 (TOL5_42860).
* Methylselenic acid => Methaneselenol. 2 NADPH + 2 H+ + Methylselenic acid <=> 2 NADP+ + 2 H2O + Methaneselenol (R09372, EC 1.8.1.9). Catalysed by thioredoxin reductase (NADPH): trxB_1, trxB_3.

The pathway described above: Selenocompound metabolism - Acinetobacter sp. Tol 5
KEGG pathway aciz00450
Class: Metabolism > Metabolism of other amino acids
